Nucleotide Salvage Pathway in an organism or community that the file does not name
Subsystem of ST32124_grampos_2022gapclosed (jeremymchacon/comets_protocols), a genome-scale metabolic model of an organism or community that the file does not name. It holds 102 reactions and 90 genes.
The model file names no subsystems; reactions are grouped by the subsystem or pathway that their identifiers have in BiGG, VMH, KEGG or MetaCyc, so a group may be only a fragment of its pathway.

1. 2',3'-cyclic-nucleotide phosphodiesterase (UMP) (periplasm) (23PDE2pp), EC 3.1.4.16
   2',3'-Cyclic UMP + H2O → 3'-UMP + H+  (periplasm)
   Genes: ST2760738667

2. 3'-nucleotidase (UMP) (periplasm) (3NTD2pp), EC 3.1.3.6
   3'-UMP + H2O → Phosphate + Uridine  (periplasm)
   Genes: ST2760738667

3. 2',3'-cyclic-nucleotide phosphodiesterase (CMP) (periplasm) (23PDE4pp), EC 3.1.4.16
   2',3'-Cyclic CMP + H2O → 3'-cmp + H+  (periplasm)
   Genes: ST2760738667

4. 3'-nucleotidase (CMP) (periplasm) (3NTD4pp), EC 3.1.3.6
   3'-cmp + H2O → Cytidine + Phosphate  (periplasm)
   Genes: ST2760738667

5. 2',3'-cyclic-nucleotide phosphodiesterase (AMP) (periplasm) (23PDE7pp), EC 3.1.4.16
   2',3'-Cyclic AMP + H2O → 3'-AMP + H+  (periplasm)
   Genes: ST2760738667

6. 3'-nucleotidase (AMP) (periplasm) (3NTD7pp), EC 3.1.3.6
   3'-AMP + H2O → Adenosine + Phosphate  (periplasm)
   Genes: ST2760738667

7. 2',3'-cyclic-nucleotide phosphodiesterase (GMP) (periplasm) (23PDE9pp), EC 3.1.4.16
   2',3'-Cyclic GMP + H2O → 3'-GMP + H+  (periplasm)
   Genes: ST2760738667

8. 3'-nucleotidase (GMP) (periplasm) (3NTD9pp), EC 3.1.3.6
   3'-GMP + H2O → Guanosine + Phosphate  (periplasm)
   Genes: ST2760738667

9. Adenylate kinase (ADK1), EC 2.7.4.3
   AMP + ATP ⇌ 2 ADP  (cytosol)
   Genes: ST2760738179

10. Adentylate kinase (GTP) (ADK3), EC 2.7.4.4
   AMP + GTP ⇌ ADP + GDP  (cytosol)
   Genes: ST2760738179

11. Ap4A synthetase (AP4AS), EC 2.7.7
   2 ATP + H+ → P1,P4-Bis(5'-adenosyl) tetraphosphate + Diphosphate  (cytosol)
   Genes: ST2760735741

12. Ap4A hydrolase (AP4AH), EC 3.6.1.41
   P1,P4-Bis(5'-adenosyl) tetraphosphate + H2O → 2 ADP + 2 H+  (cytosol)
   Genes: G_ST2760736782 or ST2760741538

13. ATP amine hydrolysis (spontaneous) (ATPHs), EC 3.5.4.18
   ATP + H+ + H2O → ITP + Ammonium  (cytosol)
   Genes: none (spontaneous)

14. Adentylate kinase (ITP) (ADK4)
   AMP + ITP ⇌ ADP + IDP  (cytosol)
   Genes: ST2760738179

15. Nucleoside-triphosphatase (ITP) (NTP10), EC 3.6.1.5
   H2O + ITP → H+ + IDP + Phosphate  (cytosol)
   Genes: G_ST2760736520 or ST2760737609

16. Nucleoside triphosphate pyrophosphorylase (itp) (NTPP9), EC 3.6.1.8
   H2O + ITP → H+ + IMP + Diphosphate  (cytosol)
   Genes: G_ST2760739698 or ST2760739922

17. Cytosine deaminase (CSND), EC 3.5.4.1
   Cytosine + H+ + H2O → Ammonium + Uracil  (cytosol)
   Genes: G_ST2760738265 or ST2760738369 or ST2760739110

18. Pyrimidine oxygenase (PYROX)
   H+ + NADH + O2 + Uracil → NAD+ + Ureidoacrylate peracid  (cytosol)
   Genes: G_ST2760742096 or (G_ST2760735164 and ST2760742360) or (G_ST2760742096 and ST2760742360)

19. Peroxyureidoacrylate hydrolase (URACPAH), EC 3.5.1.110
   H2O + Ureidoacrylate peracid → Carbamate + H+ + Peroxyaminoacrylate  (cytosol)
   Genes: ST2760738407

20. Carbamate deaminase (CBMD), EC 4.2.1.104
   Carbamate + 2 H+ → CO2 + Ammonium  (cytosol)
   Genes: none (spontaneous)

21. Peroxyaminoacrylate reductase (POAACR)
   NADH + Peroxyaminoacrylate → 3-Aminoacrylate + H2O + NAD+  (cytosol)
   Genes: G_ST2760736285 or ST2760737903

22. 3-aminoacrylate hydrolase (3AMACHYD), EC 3.5.1.-
   3-Aminoacrylate + H+ + H2O → Malonate semialdehyde + Ammonium  (cytosol)
   Genes: G_ST2760736149 or ST2760738851 or ST2760739433

23. Uracil phosphoribosyltransferase (UPPRT), EC 2.4.2.9
   5-Phospho-alpha-D-ribose 1-diphosphate + Uracil → Diphosphate + UMP  (cytosol)
   Genes: G_ST2760739113 or ST2760741579

24. 5'-nucleotidase (UMP) (NTD2), EC 3.1.3.5
   H2O + UMP → Phosphate + Uridine  (cytosol)
   Genes: G_ST2760737223 or ST2760738667 or ST2760744033

25. Uridine kinase  ATPUridine (URIK1), EC 2.7.1.48
   ATP + Uridine → ADP + H+ + UMP  (cytosol)
   Genes: G_ST2760735348 or ST2760737979

26. UMP kinase (UMPK), EC 2.7.4.4
   ATP + UMP ⇌ ADP + UDP  (cytosol)
   Genes: G_ST2760737148 or ST2760741256

27. Uridine kinase (GTP:Uridine) (URIK2), EC 2.7.1.48
   GTP + Uridine → GDP + H+ + UMP  (cytosol)
   Genes: G_ST2760735348 or ST2760737979

28. Cytidylate kinase (CMP) (CYTK1), EC 2.7.4.25
   ATP + CMP ⇌ ADP + CDP  (cytosol)
   Genes: ST2760741256

29. Nucleoside-diphosphate kinase (ATP:CDP) (NDPK3), EC 2.7.4.6
   ATP + CDP ⇌ ADP + CTP  (cytosol)
   Genes: ST2760740251

30. Nucleoside-triphosphatase (CTP) (NTP5), EC 3.6.1.5
   CTP + H2O → CDP + H+ + Phosphate  (cytosol)
   Genes: G_ST2760736520 or ST2760737609

31. Ribonucleoside-diphosphate reductase (CDP) (RNDR3), EC 1.17.4.1
   CDP + Reduced thioredoxin → DCDP + H2O + Oxidized thioredoxin  (cytosol)
   Genes: G_ST2760735696 or ST2760736898 or ST2760737595 or ST2760738967 or (G_ST2760737595 and ST2760737596)

32. Cytidylate kinase (dCMP) (CYTK2), EC 2.7.4.25
   ATP + DCMP ⇌ ADP + DCDP  (cytosol)
   Genes: ST2760741256

33. Nucleoside-diphosphate kinase (ATP:dCDP) (NDPK7), EC 2.7.4.6
   ATP + DCDP ⇌ ADP + DCTP  (cytosol)
   Genes: ST2760740251

34. DCTP deaminase (DCTPD), EC 3.5.4.13
   DCTP + H+ + H2O → DUTP + Ammonium  (cytosol)
   Genes: G_ST2760738744 or ST2760739192

35. DUTP diphosphatase (DUTPDP), EC 3.6.1.23
   DUTP + H2O → DUMP + H+ + Diphosphate  (cytosol)
   Genes: G_ST2760736837 or ST2760743023 or ST2760743142

36. 5'-nucleotidase (dUMP) (NTD1), EC 3.1.3.89
   DUMP + H2O → Deoxyuridine + Phosphate  (cytosol)
   Genes: G_ST2760737223 or ST2760738667 or ST2760744033

37. Deoxyuridine kinase (ATP:Deoxyuridine) (DURIK1), EC 2.7.1.21
   ATP + Deoxyuridine → ADP + DUMP + H+  (cytosol)
   Genes: ST2760736853

38. Thymidylate synthase (TMDS), EC 2.1.1.45
   DUMP + 5,10-Methylenetetrahydrofolate → 7,8-Dihydrofolate + DTMP  (cytosol)
   Genes: ST2760742498

39. DTMP kinase (DTMPK), EC 2.7.4.9
   ATP + DTMP ⇌ ADP + DTDP  (cytosol)
   Genes: ST2760738566

40. Nucleoside-diphosphate kinase (ATP:dTDP) (NDPK4), EC 2.7.4.6
   ATP + DTDP ⇌ ADP + DTTP  (cytosol)
   Genes: ST2760740251

41. Nucleoside triphosphate pyrophosphorylase (dttp) (NTPP7), EC 3.6.1.19
   DTTP + H2O → DTMP + H+ + Diphosphate  (cytosol)
   Genes: G_ST2760739698 or ST2760743023 or ST2760743142

42. 5'-nucleotidase (dTMP) (NTD5), EC 3.1.3.89
   DTMP + H2O → Phosphate + Thymidine  (cytosol)
   Genes: G_ST2760737223 or ST2760738667 or ST2760744033

43. Thymidine kinase (ATP:thymidine) (TMDK1), EC 2.7.1.21
   ATP + Thymidine → ADP + DTMP + H+  (cytosol)
   Genes: ST2760736853

44. Thymidine phosphorylase (TMDPP), EC 2.4.2.4
   Phosphate + Thymidine ⇌ 2-Deoxy-D-ribose 1-phosphate + Thymine  (cytosol)
   Genes: ST2760738004

45. Purine-nucleoside phosphorylase (Deoxyadenosine) (PUNP2), EC 2.4.2.1
   Deoxyadenosine + Phosphate ⇌ 2-Deoxy-D-ribose 1-phosphate + Adenine  (cytosol)
   Genes: ST2760737972

46. Purine-nucleoside phosphorylase (Deoxyguanosine) (PUNP4), EC 2.4.2.4
   Deoxyguanosine + Phosphate ⇌ 2-Deoxy-D-ribose 1-phosphate + Guanine  (cytosol)
   Genes: ST2760737972

47. Purine-nucleoside phosphorylase (Deoxyinosine) (PUNP6), EC 2.4.2.4
   Deoxyinosine + Phosphate ⇌ 2-Deoxy-D-ribose 1-phosphate + Hypoxanthine  (cytosol)
   Genes: ST2760737972

48. Hypoxanthine dehydrogenase (HXAND), EC 1.17.1.4
   H2O + Hypoxanthine + NAD+ → H+ + NADH + Xanthine  (cytosol)
   Genes: G_ST2760735391 or ST2760736501 or ST2760736503 or ST2760736505 or ST2760739862 or (G_ST2760735056 and ST2760742308) or (G_ST2760735826 and ST2760742308) or (G_ST2760739861 and ST2760739862)

49. Purine-nucleoside phosphorylase (Xanthosine) (PUNP7), EC 2.4.2.1
   Phosphate + Xanthosine ⇌ Alpha-D-Ribose 1-phosphate + Xanthine  (cytosol)
   Genes: ST2760737972

50. Purine-nucleoside phosphorylase (Adenosine) (PUNP1), EC 2.4.2.1
   Adenosine + Phosphate ⇌ Adenine + Alpha-D-Ribose 1-phosphate  (cytosol)
   Genes: ST2760737972

51. Adenine deaminase (ADD), EC 3.5.4.2
   Adenine + H+ + H2O → Hypoxanthine + Ammonium  (cytosol)
   Genes: ST2760735462

52. Hypoxanthine phosphoribosyltransferase (Hypoxanthine) (HXPRT), EC 2.4.2.8
   Hypoxanthine + 5-Phospho-alpha-D-ribose 1-diphosphate → IMP + Diphosphate  (cytosol)
   Genes: G_ST2760738521 or ST2760738743

53. Purine-nucleoside phosphorylase (Inosine) (PUNP5), EC 2.4.2.15
   Inosine + Phosphate ⇌ Hypoxanthine + Alpha-D-Ribose 1-phosphate  (cytosol)
   Genes: ST2760737972

54. Purine-nucleoside phosphorylase (Guanosine) (PUNP3), EC 2.4.2.15
   Guanosine + Phosphate ⇌ Guanine + Alpha-D-Ribose 1-phosphate  (cytosol)
   Genes: ST2760737972

55. Guanine phosphoribosyltransferase (GUAPRT), EC 2.4.2.8
   Guanine + 5-Phospho-alpha-D-ribose 1-diphosphate → GMP + Diphosphate  (cytosol)
   Genes: G_ST2760738521 or ST2760738743

56. Guanylate kinase (GMP:ATP) (GK1), EC 2.7.4.8
   ATP + GMP ⇌ ADP + GDP  (cytosol)
   Genes: G_ST2760735372 or ST2760741588

57. 5'-nucleotidase (GMP) (NTD9), EC 3.1.3.5
   GMP + H2O → Guanosine + Phosphate  (cytosol)
   Genes: ST2760738667

58. Adenine phosphoribosyltransferase (ADPT), EC 2.4.2.8
   Adenine + 5-Phospho-alpha-D-ribose 1-diphosphate → AMP + Diphosphate  (cytosol)
   Genes: ST2760741554

59. Xanthine dehydrogenase (XAND), EC 1.17.1.4
   H2O + NAD+ + Xanthine → H+ + NADH + Urate  (cytosol)
   Genes: G_ST2760735391 or ST2760736501 or ST2760736503 or ST2760736505 or ST2760739862 or ST2760740718 or (G_ST2760735056 and ST2760742308) or (G_ST2760735826 and ST2760742308) or (G_ST2760739861 and ST2760739862)

60. Xanthine phosphoribosyltransferase (XPPT), EC 2.4.2.8
   5-Phospho-alpha-D-ribose 1-diphosphate + Xanthine → Diphosphate + Xanthosine 5'-phosphate  (cytosol)
   Genes: ST2760738743

61. 5'-nucleotidase (XMP) (NTD10), EC 3.1.3.5
   H2O + Xanthosine 5'-phosphate → Phosphate + Xanthosine  (cytosol)
   Genes: ST2760738667

62. Xanthosine hydrolase (XTSNH), EC 3.2.2.1
   H2O + Xanthosine → D-Ribose + Xanthine  (cytosol)
   Genes: ST2760738818

63. Nucleoside-diphosphate kinase (ATP:dUDP) (NDPK6), EC 2.7.4.6
   ATP + DUDP ⇌ ADP + DUTP  (cytosol)
   Genes: ST2760740251

64. Nucleoside triphosphate pyrophosphorylase (dctp) (NTPP3), EC 3.6.1.65
   DCTP + H2O → DCMP + H+ + Diphosphate  (cytosol)
   Genes: G_ST2760737772 or ST2760739698 or ST2760743023 or ST2760743142 or ST2760743633

65. 5'-nucleotidase (dCMP) (NTD3), EC 3.1.3.89
   DCMP + H2O → Deoxycytidine + Phosphate  (cytosol)
   Genes: ST2760738667

66. Deoxycytidine deaminase (DCYTD), EC 3.5.4.5
   Deoxycytidine + H+ + H2O → Deoxyuridine + Ammonium  (cytosol)

67. Nucleoside triphosphate pyrophosphorylase (ctp) (NTPP4), EC 3.6.1.8
   CTP + H2O → CMP + H+ + Diphosphate  (cytosol)
   Genes: G_ST2760737772 or ST2760739698 or ST2760743633

68. Diguanylate cyclase (DGUNC)
   2 GTP → 2 Diphosphate + Cyclic diguanosine monophosphate  (cytosol)
   Genes: G_ST2760735733 or ST2760735806 or ST2760737958 or ST2760737981 or ST2760738708 or ST2760738942 or ST2760739251 or ST2760739301 or ST2760739743 or ST2760742161 or ST2760744078

69. GTP diphosphohydrolase (GTPH1), EC 3.6.1.5
   GTP + 2 H2O → GMP + 2 H+ + 2 Phosphate  (cytosol)
   Genes: ST2760741555

70. GTP amine hydrolysis (spontaneous) (GTPHs)
   GTP + H+ + H2O → Ammonium + XTP  (cytosol)
   Genes: none (spontaneous)

71. Nucleoside triphosphate pyrophosphorylase (xtp) (NTPP11), EC 3.6.1.66
   H2O + XTP → H+ + Diphosphate + Xanthosine 5'-phosphate  (cytosol)
   Genes: ST2760739922

72. Linear diguanylate phosphodiesterase (LDGUNPD)
   H2O + 5-Phosphoguanylyl(3->5)guanosine → 2 GMP + H+  (cytosol)

73. Nucleoside-diphosphate kinase (ATP:GDP) (NDPK1), EC 2.7.4.6
   ATP + GDP ⇌ ADP + GTP  (cytosol)
   Genes: ST2760740251

74. Nucleoside-diphosphate kinase (ATP:UDP) (NDPK2), EC 2.7.4.6
   ATP + UDP ⇌ ADP + UTP  (cytosol)
   Genes: ST2760740251

75. Nucleoside triphosphate pyrophosphorylase (utp) (NTPP8), EC 3.6.1.8
   H2O + UTP → H+ + Diphosphate + UMP  (cytosol)
   Genes: ST2760739698

76. Nicotinate-nucleotide adenylyltransferase (NNATr), EC 2.7.7.18
   ATP + H+ + Nicotinate D-ribonucleotide ⇌ Deamino-NAD+ + Diphosphate  (cytosol)
   Genes: ST2760740295

77. 5'-nucleotidase (UMP) (NTD2pp), EC 3.1.3.5
   H2O + UMP → Phosphate + Uridine  (periplasm)
   Genes: ST2760739243

78. 5'-nucleotidase (CMP) (NTD4), EC 3.1.3.91
   CMP + H2O → Cytidine + Phosphate  (cytosol)
   Genes: ST2760738667

79. Cytidine deaminase (CYTD), EC 3.5.4.5
   Cytidine + H+ + H2O → Ammonium + Uridine  (cytosol)
   Genes: ST2760738005

80. ATP:cytidine 5'-phosphotransferase (CYTDK1), EC 2.7.1.48
   ATP + Cytidine → ADP + CMP + H+  (cytosol)
   Genes: ST2760735348

81. Cytidine kinase (GTP) (CYTDK2), EC 2.7.1.48
   Cytidine + GTP → CMP + GDP + H+  (cytosol)
   Genes: G_ST2760735348 or ST2760737979

82. 5'-nucleotidase (AMP) (NTD7), EC 3.1.3.5
   AMP + H2O → Adenosine + Phosphate  (cytosol)
   Genes: ST2760738667

83. Adenosine deaminase (ADA), EC 3.5.4.4
   Adenosine + H+ + H2O → Inosine + Ammonium  (cytosol)
   Genes: G_ST2760737089 or ST2760737987 or ST2760740336

84. Inosine hydrolase (INSH), EC 3.2.2.8
   H2O + Inosine → Hypoxanthine + D-Ribose  (cytosol)
   Genes: ST2760738818

85. Adenosine kinase (ADNK1), EC 2.7.1.74
   Adenosine + ATP → ADP + AMP + H+  (cytosol)
   Genes: G_ST2760738179 or ST2760740789

86. Nucleoside-triphosphatase (GTP) (NTP3), EC 3.6.5.6
   GTP + H2O → GDP + H+ + Phosphate  (cytosol)
   Genes: G_ST2760736520 or ST2760737609

87. Nucleoside triphosphate pyrophosphorylase (gtp) (NTPP2), EC 3.6.1.8
   GTP + H2O → GMP + H+ + Diphosphate  (cytosol)
   Genes: G_ST2760737494 or ST2760739698

88. Nucleoside triphosphate pyrophosphorylase (atp) (NTPP6), EC 3.6.1.8
   ATP + H2O → AMP + H+ + Diphosphate  (cytosol)
   Genes: ST2760739698

89. Nucleoside triphosphate tripolyhydrolase (NTPTP2)
   GTP + H2O → Guanosine + Inorganic triphosphate  (cytosol)
   Genes: ST2760740444

90. Ribonucleoside-diphosphate reductase (ADP) (RNDR1), EC 1.17.4.1
   ADP + Reduced thioredoxin → DADP + H2O + Oxidized thioredoxin  (cytosol)
   Genes: G_ST2760735696 or ST2760736898 or ST2760737595 or ST2760738967 or (G_ST2760737595 and ST2760737596)

91. Deoxyadenylate kinase (DADK), EC 2.7.4.3
   ATP + DAMP ⇌ ADP + DADP  (cytosol)
   Genes: G_ST2760738179 or ST2760738974

92. Nucleoside-diphosphate kinase (ATP:dADP) (NDPK8), EC 2.7.4.6
   ATP + DADP ⇌ ADP + DATP  (cytosol)
   Genes: ST2760740251

93. Nucleoside triphosphate pyrophosphorylase (datp) (NTPP5), EC 3.6.1.19
   DATP + H2O → DAMP + H+ + Diphosphate  (cytosol)
   Genes: ST2760739698

94. 5'-nucleotidase (dAMP) (NTD6), EC 3.1.3.89
   DAMP + H2O → Deoxyadenosine + Phosphate  (cytosol)
   Genes: ST2760738667

95. Deoxyadenosine deaminase (DADA), EC 3.5.4.4
   Deoxyadenosine + H+ + H2O → Deoxyinosine + Ammonium  (cytosol)
   Genes: G_ST2760737089 or ST2760740336

96. Ribonucleoside-diphosphate reductase (GDP) (RNDR2), EC 1.17.4.1
   GDP + Reduced thioredoxin → DGDP + H2O + Oxidized thioredoxin  (cytosol)
   Genes: G_ST2760735696 or ST2760736898 or ST2760737595 or ST2760738967 or (G_ST2760737595 and ST2760737596)

97. Deoxyguanylate kinase (dGMP:ATP) (DGK1), EC 2.7.4.8
   ATP + DGMP ⇌ ADP + DGDP  (cytosol)
   Genes: G_ST2760735372 or ST2760741588

98. Nucleoside-diphosphate kinase (ATP:dGDP) (NDPK5), EC 2.7.4.6
   ATP + DGDP ⇌ ADP + DGTP  (cytosol)
   Genes: ST2760740251

99. Nucleoside triphosphate pyrophosphorylase (dgtp) (NTPP1), EC 3.6.1.19
   DGTP + H2O → DGMP + H+ + Diphosphate  (cytosol)
   Genes: G_ST2760737494 or ST2760739698

100. 5'-nucleotidase (dGMP) (NTD8), EC 3.1.3.89
   DGMP + H2O → Deoxyguanosine + Phosphate  (cytosol)
   Genes: ST2760738667

101. Nucleoside triphosphate tripolyhydrolase (NTPTP1), EC 3.1.5.1
   DGTP + H2O → Deoxyguanosine + Inorganic triphosphate  (cytosol)
   Genes: ST2760740444

102. Ribonucleoside-diphosphate reductase (UDP) (RNDR4), EC 1.17.4.1
   Reduced thioredoxin + UDP → DUDP + H2O + Oxidized thioredoxin  (cytosol)
   Genes: G_ST2760735696 or ST2760736898 or ST2760737595 or ST2760738967 or (G_ST2760737595 and ST2760737596)

Genes: ST2760738667, G_ST2760736149, ST2760738851, ST2760739433, G_ST2760737089, ST2760737987, ST2760740336, ST2760735462, ST2760738179, G_ST2760738179, ST2760740789, ST2760741554, G_ST2760736782, ST2760741538, ST2760735741, G_ST2760738265, ST2760738369, ST2760739110, ST2760738005, ST2760735348, G_ST2760735348, ST2760737979, ST2760741256, ST2760738974, G_ST2760738744, ST2760739192, G_ST2760735372, ST2760741588, G_ST2760735733, ST2760735806, ST2760737958, ST2760737981, ST2760738708, ST2760738942, ST2760739251, ST2760739301, ST2760739743, ST2760742161, ST2760744078, ST2760738566, ST2760736853, G_ST2760736837, ST2760743023, ST2760743142, ST2760741555, G_ST2760738521, ST2760738743, G_ST2760735391, ST2760736501, ST2760736503, ST2760736505, ST2760739862, G_ST2760735056, ST2760742308, G_ST2760735826, G_ST2760739861, ST2760738818, ST2760740251, ST2760740295, G_ST2760737223, ST2760744033, ST2760739243, G_ST2760736520, ST2760737609, G_ST2760737494, ST2760739698, ST2760739922, G_ST2760737772, ST2760743633, G_ST2760739698, ST2760740444, G_ST2760736285, ST2760737903, ST2760737972, G_ST2760742096, G_ST2760735164, ST2760742360, G_ST2760735696, ST2760736898, ST2760737595, ST2760738967, G_ST2760737595, ST2760737596, ST2760738004, ST2760742498, G_ST2760737148, G_ST2760739113, ST2760741579, ST2760738407, ST2760740718